One subsystem of AGORA2 Staphylococcus hominis subsp hominis ZBW5, a genome-scale metabolic model of Staphylococcus hominis subsp hominis ZBW5, version 2.01: 4 reactions and 2 genes.

1. Coniferyl aldehyde:NADP oxidoreductase
   Coniferaldehyde + Water + Nicotinamide adenine dinucleotide phosphate ⇌ Ferulate + 2 proton + Nicotinamide adenine dinucleotide phosphate - reduced  (cytosol)
   Genes: WP_002488006.1 or A11W_RS0110055

2. Coniferyl aldehyde:NAD oxidoreductase
   Coniferaldehyde + Water + Nicotinamide adenine dinucleotide ⇌ Ferulate + 2 proton + Nicotinamide adenine dinucleotide - reduced  (cytosol)
   Genes: WP_002488006.1 or A11W_RS0110055

3. sinapoyl aldehyde:NADP oxidoreductase
   Water + Nicotinamide adenine dinucleotide phosphate + Sinapaldehyde ⇌ 2 proton + Nicotinamide adenine dinucleotide phosphate - reduced + Sinapate  (cytosol)
   Genes: A11W_RS0110055 or WP_002488006.1

4. sinapoyl aldehyde:NAD oxidoreductase
   Water + Nicotinamide adenine dinucleotide + Sinapaldehyde ⇌ 2 proton + Nicotinamide adenine dinucleotide - reduced + Sinapate  (cytosol)
   Genes: WP_002488006.1 or A11W_RS0110055

Genes: WP_002488006.1, A11W_RS0110055

Subsystem: Phenylpropanoid biosynthesis